Microbial metabolism in diverse environments - Brumicola nitratireducens (part 1 of 2)
KEGG pathway gni01120
Organism: Brumicola nitratireducens (Prokaryotes > Bacteria > other Gammaproteobacteria > Brumicola)
Derived from the reference map by orthology, which does not show that the pathway is active here.
Class: Pathway map

[Pentose phosphate pathway (Pentose phosphate cycle) (module M00004, complete in this genome)]
(1) beta-D-Glucose 6-phosphate <=> D-Glucono-1,5-lactone 6-phosphate. beta-D-Glucose 6-phosphate + NADP+ <=> D-Glucono-1,5-lactone 6-phosphate + NADPH + H+ (R02736, EC 1.1.1.363, 1.1.1.49). Catalysed by glucose-6-phosphate 1-dehydrogenase: GNIT_2111. Alternatively: beta-D-Glucose 6-phosphate + NAD+ <=> D-Glucono-1,5-lactone 6-phosphate + NADH + H+ (R10907, EC 1.1.1.363). Catalysed by glucose-6-phosphate 1-dehydrogenase: GNIT_2111.
(2) D-Glucono-1,5-lactone 6-phosphate <=> 6-Phospho-D-gluconate. D-Glucono-1,5-lactone 6-phosphate + H2O <=> 6-Phospho-D-gluconate (R02035, EC 3.1.1.31). Catalysed by 6-phosphogluconolactonase: GNIT_2110.
(3) 6-Phospho-D-gluconate <=> D-Ribulose 5-phosphate. 6-Phospho-D-gluconate + NADP+ <=> D-Ribulose 5-phosphate + CO2 + NADPH + H+ (R01528, EC 1.1.1.44). Catalysed by 6-phosphogluconate dehydrogenase: GNIT_2101. Alternatively: 6-Phospho-D-gluconate + NAD+ <=> D-Ribulose 5-phosphate + CO2 + NADH + H+ (R10221, EC 1.1.1.343). Catalysed by 6-phosphogluconate dehydrogenase: GNIT_2101.
(4) D-Ribulose 5-phosphate <=> D-Xylulose 5-phosphate (R01529, EC 5.1.3.1). Catalysed by ribulose-phosphate 3-epimerase: rpe (GNIT_0460).
(5) From the product of step 3: D-Ribulose 5-phosphate <=> D-Ribose 5-phosphate. D-Ribose 5-phosphate <=> D-Ribulose 5-phosphate (R01056, EC 5.3.1.6). Catalysed by ribose 5-phosphate isomerase A: rpiA (GNIT_2663).
(6) D-Ribose 5-phosphate + D-Xylulose 5-phosphate <=> Sedoheptulose 7-phosphate + D-Glyceraldehyde 3-phosphate. Sedoheptulose 7-phosphate + D-Glyceraldehyde 3-phosphate <=> D-Ribose 5-phosphate + D-Xylulose 5-phosphate (R01641, EC 2.2.1.1). Catalysed by transketolase: GNIT_2730.
(7) Sedoheptulose 7-phosphate + D-Glyceraldehyde 3-phosphate <=> D-Erythrose 4-phosphate + D-Fructose 6-phosphate (R08575, EC 2.2.1.2). Catalysed by transaldolase: GNIT_2750.
(8) D-Erythrose 4-phosphate + D-Xylulose 5-phosphate <=> D-Fructose 6-phosphate + D-Glyceraldehyde 3-phosphate. D-Fructose 6-phosphate + D-Glyceraldehyde 3-phosphate <=> D-Erythrose 4-phosphate + D-Xylulose 5-phosphate (R01067, EC 2.2.1.1). Catalysed by transketolase: GNIT_2730.
(9) D-Fructose 6-phosphate <=> alpha-D-Glucose 6-phosphate. alpha-D-Glucose 6-phosphate <=> D-Fructose 6-phosphate (R13199, EC 5.3.1.9). Catalysed by glucose-6-phosphate isomerase: GNIT_2751.
(10) alpha-D-Glucose 6-phosphate <=> beta-D-Glucose 6-phosphate (R02739, EC 5.1.3.15, 5.3.1.9). Catalysed by glucose-6-phosphate 1-epimerase: GNIT_2106; glucose-6-phosphate isomerase: GNIT_2751.

[Methylcitrate cycle (module M00982, complete in this genome)]
(1) Oxaloacetate + Propanoyl-CoA <=> 2-Methylcitrate. 2-Methylcitrate + CoA <=> Propanoyl-CoA + Oxaloacetate + H2O (R00931, EC 2.3.3.5). Catalysed by 2-methylcitrate synthase: GNIT_3155.
(2) 2-Methylcitrate <=> 2-Methyl-trans-aconitate. 2-Methylcitrate <=> 2-Methyl-trans-aconitate + H2O (R11263, EC 4.2.1.117). Catalysed by 2-methylcitrate dehydratase (2-methyl-trans-aconitate forming): GNIT_3156.
(3) 2-Methyl-trans-aconitate <=> (Z)-But-2-ene-1,2,3-tricarboxylate (R11264, EC 5.3.3.-). Catalysed by 2-methylaconitate isomerase: GNIT_3157.
Alternative to steps 2-3: 2-Methylcitrate <=> (Z)-But-2-ene-1,2,3-tricarboxylate. 2-Methylcitrate <=> (Z)-But-2-ene-1,2,3-tricarboxylate + H2O (R04424, EC 4.2.1.79). Catalysed by 2-methylcitrate dehydratase: prpD (GNIT_3409).
(4) (Z)-But-2-ene-1,2,3-tricarboxylate <=> (2S,3R)-3-Hydroxybutane-1,2,3-tricarboxylate. (2S,3R)-3-Hydroxybutane-1,2,3-tricarboxylate <=> (Z)-But-2-ene-1,2,3-tricarboxylate + H2O (R04425, EC 4.2.1.99). Catalysed by aconitate hydratase 2 / 2-methylisocitrate dehydratase: acnB (GNIT_0691); aconitate hydratase A / 2-methylisocitrate dehydratase: GNIT_2625.
(5) (2S,3R)-3-Hydroxybutane-1,2,3-tricarboxylate <=> Succinate. (2S,3R)-3-Hydroxybutane-1,2,3-tricarboxylate <=> Pyruvate + Succinate (R00409, EC 4.1.3.30). Catalysed by isocitrate/methylisocitrate lyase: GNIT_0993; methylisocitrate lyase: prpB (GNIT_3154).
(6) Succinate <=> Fumarate. Quinone + Succinate <=> Hydroquinone + Fumarate (R02164, EC 1.3.5.1). Catalysed by succinate dehydrogenase flavoprotein subunit: sdhA (GNIT_2031); succinate dehydrogenase iron-sulfur subunit: sdhB (GNIT_2030); succinate dehydrogenase cytochrome b subunit: sdhC (GNIT_2033); succinate dehydrogenase membrane anchor subunit: sdhD (GNIT_2032).
(7) Fumarate <=> (S)-Malate. (S)-Malate <=> Fumarate + H2O (R01082, EC 4.2.1.2). Catalysed by fumarate hydratase, class I: fumA (GNIT_1952); fumarate hydratase, class II: fumC (GNIT_2626).
(8) (S)-Malate <=> Oxaloacetate. (S)-Malate + NAD+ <=> Oxaloacetate + NADH + H+ (R00342, EC 1.1.1.37). Catalysed by malate dehydrogenase: mdh (GNIT_0742).

[Entner-Doudoroff pathway, glucose-6P => glyceraldehyde-3P + pyruvate (module M00008, complete in this genome)]
(1) beta-D-Glucose 6-phosphate <=> D-Glucono-1,5-lactone 6-phosphate. Reaction R02736 (GNIT_2111), as in step 1 of module M00004.
(2) D-Glucono-1,5-lactone 6-phosphate <=> 6-Phospho-D-gluconate. Reaction R02035 (GNIT_2110), as in step 2 of module M00004.
(3) 6-Phospho-D-gluconate <=> 2-Dehydro-3-deoxy-6-phospho-D-gluconate. 6-Phospho-D-gluconate <=> 2-Dehydro-3-deoxy-6-phospho-D-gluconate + H2O (R02036, EC 4.2.1.12). Catalysed by phosphogluconate dehydratase: edd (GNIT_2109).
(4) 2-Dehydro-3-deoxy-6-phospho-D-gluconate <=> D-Glyceraldehyde 3-phosphate + Pyruvate (R05605, EC 4.1.2.14). Catalysed by 2-dehydro-3-deoxyphosphogluconate aldolase / (4S)-4-hydroxy-2-oxoglutarate aldolase: eda (GNIT_2107).

[Assimilatory sulfate reduction, sulfate => H2S (module M00176, complete in this genome)]
(1) Sulfate <=> Adenylyl sulfate. ATP + Sulfate <=> Diphosphate + Adenylyl sulfate (R00529, EC 2.7.7.4). Catalysed by sulfate adenylyltransferase subunit 1: cysN (GNIT_1186); sulfate adenylyltransferase subunit 2: cysD (GNIT_1189).
(2) Adenylyl sulfate <=> 3'-Phosphoadenylyl sulfate. ATP + Adenylyl sulfate <=> ADP + 3'-Phosphoadenylyl sulfate (R00509, EC 2.7.1.25). Catalysed by adenylylsulfate kinase: cysC (GNIT_1188).
(3) 3'-Phosphoadenylyl sulfate <=> Sulfite. Thioredoxin + 3'-Phosphoadenylyl sulfate <=> Thioredoxin disulfide + Sulfite + Adenosine 3',5'-bisphosphate (R02021, EC 1.8.4.8). Catalysed by phosphoadenosine phosphosulfate reductase: cysH (GNIT_0821).
(4) Sulfite <=> Hydrogen sulfide. Hydrogen sulfide + 3 NADP+ + 3 H2O <=> Sulfite + 3 NADPH + 3 H+ (R00858, EC 1.8.1.2). Catalysed by sulfite reductase (NADPH) flavoprotein alpha-component: cysJ (GNIT_0819); sulfite reductase (NADPH) hemoprotein beta-component: cysI (GNIT_0820).

[Phosphate acetyltransferase-acetate kinase pathway, acetyl-CoA => acetate (module M00579, complete in this genome)]
(1) Acetyl-CoA <=> Acetyl phosphate. Acetyl-CoA + Orthophosphate <=> CoA + Acetyl phosphate (R00230, EC 2.3.1.8). Catalysed by phosphate acetyltransferase: GNIT_3412.
(2) Acetyl phosphate <=> Acetate. ATP + Acetate <=> ADP + Acetyl phosphate (R00315, EC 2.7.2.1). Catalysed by acetate kinase: GNIT_3413.

[Reductive pentose phosphate cycle (Calvin cycle) (module M00165, partly present)]
(1) CO2 + D-Ribulose 1,5-bisphosphate <=> 3-Phospho-D-glycerate. Reaction R00024. No gene is listed for this step.
(2) 3-Phospho-D-glycerate <=> 3-Phospho-D-glyceroyl phosphate. ATP + 3-Phospho-D-glycerate <=> ADP + 3-Phospho-D-glyceroyl phosphate (R01512, EC 2.7.2.3). Catalysed by phosphoglycerate kinase: GNIT_2728.
(3) 3-Phospho-D-glyceroyl phosphate <=> D-Glyceraldehyde 3-phosphate. D-Glyceraldehyde 3-phosphate + Orthophosphate + NAD+ <=> 3-Phospho-D-glyceroyl phosphate + NADH + H+ (R01061, EC 1.2.1.12). Catalysed by glyceraldehyde 3-phosphate dehydrogenase (phosphorylating): GNIT_2098, GNIT_2105.
(4) D-Glyceraldehyde 3-phosphate <=> Glycerone phosphate (R01015, EC 5.3.1.1). Catalysed by triosephosphate isomerase (TIM): GNIT_2068.
(5) D-Glyceraldehyde 3-phosphate + Glycerone phosphate <=> D-Fructose 1,6-bisphosphate. D-Fructose 1,6-bisphosphate <=> Glycerone phosphate + D-Glyceraldehyde 3-phosphate (R01068, EC 4.1.2.13). Catalysed by fructose-bisphosphate aldolase, class I: GNIT_2727.
(6) D-Fructose 1,6-bisphosphate <=> D-Fructose 6-phosphate. D-Fructose 1,6-bisphosphate + H2O <=> D-Fructose 6-phosphate + Orthophosphate (R00762, EC 3.1.3.11). Catalysed by fructose-1,6-bisphosphatase I: GNIT_0317.
(7) D-Fructose 6-phosphate + D-Glyceraldehyde 3-phosphate <=> D-Erythrose 4-phosphate + D-Xylulose 5-phosphate. Reaction R01067 (GNIT_2730), as in step 8 of module M00004.
(8) D-Erythrose 4-phosphate + Glycerone phosphate <=> Sedoheptulose 1,7-bisphosphate. Sedoheptulose 1,7-bisphosphate <=> Glycerone phosphate + D-Erythrose 4-phosphate (R01829, EC 4.1.2.13). Catalysed by fructose-bisphosphate aldolase, class I: GNIT_2727.
(9) From the product of step 7: D-Erythrose 4-phosphate + D-Fructose 6-phosphate <=> Sedoheptulose 7-phosphate + D-Glyceraldehyde 3-phosphate. Reaction R08575 (GNIT_2750), as in step 7 of module M00004.
(10) From the product of step 8: Sedoheptulose 1,7-bisphosphate <=> Sedoheptulose 7-phosphate. Reaction R01845. No gene is listed for this step.
(11) Sedoheptulose 7-phosphate + D-Glyceraldehyde 3-phosphate <=> D-Ribose 5-phosphate + D-Xylulose 5-phosphate. Reaction R01641 (GNIT_2730), as in step 6 of module M00004.
(12) D-Ribose 5-phosphate <=> D-Ribulose 5-phosphate. Reaction R01056 (rpiA), as in step 5 of module M00004.
(13) From the product of step 11: D-Xylulose 5-phosphate <=> D-Ribulose 5-phosphate. Reaction R01529 (rpe), as in step 4 of module M00004.
(14) D-Ribulose 5-phosphate <=> D-Ribulose 1,5-bisphosphate. ATP + D-Ribulose 5-phosphate <=> ADP + D-Ribulose 1,5-bisphosphate (R01523, EC 2.7.1.19). Catalysed by phosphoribulokinase: prkB (GNIT_3460).

[Reductive citrate cycle (Arnon-Buchanan cycle) (module M00173, partly present)]
(1) Acetyl-CoA <=> Pyruvate. Reaction R01196 or R10866. No gene is listed for this step.
(2) Pyruvate <=> Phosphoenolpyruvate. ATP + Pyruvate + H2O <=> AMP + Phosphoenolpyruvate + Orthophosphate (R00199, EC 2.7.9.2). Catalysed by pyruvate, water dikinase: GNIT_1617, GNIT_3372.
(3) Phosphoenolpyruvate <=> Oxaloacetate. Orthophosphate + Oxaloacetate <=> H2O + Phosphoenolpyruvate + CO2 (R00345, EC 4.1.1.31). Catalysed by phosphoenolpyruvate carboxylase: ppc (GNIT_0746).
(4) Oxaloacetate <=> (S)-Malate. Reaction R00342 (mdh), as in step 8 of module M00982.
(5) (S)-Malate <=> Fumarate. Reaction R01082 (fumA, fumC), as in step 7 of module M00982.
(6) Fumarate <=> Succinate. Reaction R02164 (sdhA, sdhB, sdhC, sdhD), as in step 6 of module M00982.
(7) Succinate <=> Succinyl-CoA. ATP + Succinate + CoA <=> ADP + Orthophosphate + Succinyl-CoA (R00405, EC 6.2.1.5). Catalysed by succinyl-CoA synthetase alpha subunit: sucD (GNIT_2026); succinyl-CoA synthetase beta subunit: sucC (GNIT_2027).
(8) Succinyl-CoA <=> 2-Oxoglutarate. Reaction R01197. No gene is listed for this step.
(9) 2-Oxoglutarate <=> Isocitrate. Isocitrate + NADP+ <=> 2-Oxoglutarate + CO2 + NADPH + H+ (R00267, EC 1.1.1.42). Catalysed by isocitrate dehydrogenase: icd (GNIT_2134).
(10) Isocitrate <=> cis-Aconitate. Isocitrate <=> cis-Aconitate + H2O (R01900, EC 4.2.1.3). Catalysed by aconitate hydratase 2 / 2-methylisocitrate dehydratase: acnB; aconitate hydratase A / 2-methylisocitrate dehydratase: GNIT_2625.
(11) cis-Aconitate <=> Citrate. Citrate <=> cis-Aconitate + H2O (R01325, EC 4.2.1.3). Catalysed by aconitate hydratase 2 / 2-methylisocitrate dehydratase: acnB; aconitate hydratase A / 2-methylisocitrate dehydratase: GNIT_2625.
(12) Citrate <=> (3S)-Citryl-CoA. Reaction R01322. No gene is listed for this step.
(13) (3S)-Citryl-CoA <=> Oxaloacetate + Acetyl-CoA. Reaction R00354. No gene is listed for this step.

[Formaldehyde assimilation, serine pathway (module M00346, partly present)]
(1) Glycine <=> L-Serine. 5,10-Methylenetetrahydrofolate + Glycine + H2O <=> Tetrahydrofolate + L-Serine (R00945, EC 2.1.2.1). Catalysed by glycine hydroxymethyltransferase: GNIT_1102.
(2) L-Serine <=> Hydroxypyruvate. Reaction R00588. No gene is listed for this step.
(3) Hydroxypyruvate <=> D-Glycerate. D-Glycerate + NAD+ <=> Hydroxypyruvate + NADH + H+ (R01388, EC 1.1.1.29). Catalysed by glycerate dehydrogenase: GNIT_0596.
(4) D-Glycerate <=> 2-Phospho-D-glycerate. Reaction R08572. No gene is listed for this step.
(5) 2-Phospho-D-glycerate <=> Phosphoenolpyruvate. 2-Phospho-D-glycerate <=> Phosphoenolpyruvate + H2O (R00658, EC 4.2.1.11). Catalysed by enolase 1/2/3: GNIT_2511.
(6) Phosphoenolpyruvate <=> Oxaloacetate. Reaction R00345 (ppc), as in step 3 of module M00173.
(7) Oxaloacetate <=> (S)-Malate. Reaction R00342 (mdh), as in step 8 of module M00982.
(8) (S)-Malate <=> L-Malyl-CoA. Reaction R01256. No gene is listed for this step.
(9) L-Malyl-CoA <=> Glyoxylate. Reaction R00473. No gene is listed for this step.
(10) Glyoxylate <=> Glycine. Reaction R00588. No gene is listed for this step.

[Dimethylsulfoniopropionate (DMSP) degradation, cleavage pathway, DMSP => acetyl-CoA (module M00991, partly present)]
(1) S,S-Dimethyl-beta-propiothetin <=> Dimethyl sulfide + 3-Hydroxypropanoate. Reaction R13452. No gene is listed for this step.
(2) 3-Hydroxypropanoate <=> 3-Oxopropanoate (R13457). Catalysed by 3-hydroxypropionate dehydrogenase: GNIT_1306.
(3) 3-Oxopropanoate <=> Acetyl-CoA. 3-Oxopropanoate + CoA + NAD+ <=> Acetyl-CoA + CO2 + NADH + H+ (R00705, EC 1.2.1.18, 1.2.1.27). Catalysed by malonate-semialdehyde dehydrogenase (acetylating) / methylmalonate-semialdehyde dehydrogenase: mmsA (GNIT_1999). Alternatively: 3-Oxopropanoate + CoA + NADP+ <=> Acetyl-CoA + CO2 + NADPH + H+ (R00706, EC 1.2.1.18). Catalysed by malonate-semialdehyde dehydrogenase (acetylating) / methylmalonate-semialdehyde dehydrogenase: mmsA.

[Further reactions]
Acetyl-CoA <=> Malonyl-CoA. ATP + Acetyl-CoA + HCO3- <=> ADP + Orthophosphate + Malonyl-CoA (R00742, EC 6.4.1.2). Catalysed by acetyl-CoA carboxylase, biotin carboxylase subunit: accC (GNIT_3448); acetyl-CoA carboxylase carboxyl transferase subunit alpha: accA (GNIT_2442); acetyl-CoA carboxylase carboxyl transferase subunit beta: accD (GNIT_1444); acetyl-CoA carboxylase biotin carboxyl carrier protein: accB (GNIT_3447).
3-Hydroxypropionyl-CoA <=> Propenoyl-CoA. 3-Hydroxypropionyl-CoA <=> Propenoyl-CoA + H2O (R03045, EC 4.2.1.17). Catalysed by 3-hydroxyacyl-CoA dehydrogenase / enoyl-CoA hydratase / 3-hydroxybutyryl-CoA epimerase: fadJ (GNIT_1206); 3-hydroxyacyl-CoA dehydrogenase / enoyl-CoA hydratase / 3-hydroxybutyryl-CoA epimerase / enoyl-CoA isomerase: fadB (GNIT_2932).
Propenoyl-CoA <=> Propanoyl-CoA. Propanoyl-CoA + NADP+ <=> Propenoyl-CoA + NADPH + H+ (R00919, EC 1.3.1.-). Catalysed by acrylyl-CoA reductase (NADPH): GNIT_3249.
(S)-Methylmalonyl-CoA <=> (R)-Methylmalonyl-CoA. (R)-Methylmalonyl-CoA <=> (S)-Methylmalonyl-CoA (R02765, EC 5.1.99.1). Catalysed by methylmalonyl-CoA/ethylmalonyl-CoA epimerase: GNIT_3178.
Crotonoyl-CoA <=> (S)-3-Hydroxybutanoyl-CoA. (S)-3-Hydroxybutanoyl-CoA <=> Crotonoyl-CoA + H2O (R03026, EC 4.2.1.17). Catalysed by 3-hydroxyacyl-CoA dehydrogenase / enoyl-CoA hydratase / 3-hydroxybutyryl-CoA epimerase: fadJ; 3-hydroxyacyl-CoA dehydrogenase / enoyl-CoA hydratase / 3-hydroxybutyryl-CoA epimerase / enoyl-CoA isomerase: fadB.
(S)-3-Hydroxybutanoyl-CoA <=> Acetoacetyl-CoA. (S)-3-Hydroxybutanoyl-CoA + NAD+ <=> Acetoacetyl-CoA + NADH + H+ (R01975, EC 1.1.1.35). Catalysed by 3-hydroxyacyl-CoA dehydrogenase / enoyl-CoA hydratase / 3-hydroxybutyryl-CoA epimerase: fadJ; 3-hydroxyacyl-CoA dehydrogenase / enoyl-CoA hydratase / 3-hydroxybutyryl-CoA epimerase / enoyl-CoA isomerase: fadB; 3-hydroxyacyl-CoA dehydrogenase: fadN (GNIT_0114), fadN (GNIT_1561).
Acetoacetyl-CoA <=> Acetyl-CoA. 2 Acetyl-CoA <=> CoA + Acetoacetyl-CoA (R00238, EC 2.3.1.16, 2.3.1.9). Catalysed by acetyl-CoA C-acetyltransferase: GNIT_0230, GNIT_1701; acetyl-CoA acyltransferase: fadA (GNIT_1205), fadA (GNIT_2933), GNIT_3171.
Acetoacetyl-CoA <=> (R)-3-Hydroxybutanoyl-CoA. (R)-3-Hydroxybutanoyl-CoA + NADP+ <=> Acetoacetyl-CoA + NADPH + H+ (R01977, EC 1.1.1.36). Catalysed by acetoacetyl-CoA reductase: phbB (GNIT_0404).
(2S)-Ethylmalonyl-CoA <=> (2R)-Ethylmalonyl-CoA (R09979, EC 5.1.99.1). Catalysed by methylmalonyl-CoA/ethylmalonyl-CoA epimerase: GNIT_3178.
Oxaloacetate + Acetyl-CoA <=> Citrate. Citrate + CoA <=> Acetyl-CoA + H2O + Oxaloacetate (R00351, EC 2.3.3.1, 2.3.3.5). Catalysed by citrate synthase: GNIT_2034, GNIT_3429; 2-methylcitrate synthase: GNIT_3155.
Isocitrate <=> Oxalosuccinate. Isocitrate + NADP+ <=> Oxalosuccinate + NADPH + H+ (R01899, EC 1.1.1.42). Catalysed by isocitrate dehydrogenase: icd.
Oxalosuccinate <=> 2-Oxoglutarate. Oxalosuccinate <=> 2-Oxoglutarate + CO2 (R00268, EC 1.1.1.42). Catalysed by isocitrate dehydrogenase: icd.
2-Oxoglutarate <=> L-Glutamate. L-Glutamate + NADP+ + H2O <=> 2-Oxoglutarate + Ammonia + NADPH + H+ (R00248, EC 1.4.1.13, 1.4.1.4). Catalysed by glutamate dehydrogenase (NADP+): GNIT_3527; glutamate synthase (NADPH) large chain: gltB (GNIT_0877); glutamate synthase (NADPH) small chain: gltD (GNIT_0876).
Glutaryl-CoA <=> Crotonoyl-CoA. Glutaryl-CoA + Electron-transferring flavoprotein <=> Crotonoyl-CoA + Reduced electron-transferring flavoprotein + CO2 (R02488, EC 1.3.8.6). Catalysed by glutaryl-CoA dehydrogenase: gcdH (GNIT_0123).
(R)-2-Hydroxyglutarate <=> 2-Oxoglutarate (R13036, EC 1.1.-.-). Catalysed by (R)-2-hydroxyglutarate dehydrogenase: GNIT_1619.
5-Carboxy-2-pentenoyl-CoA <=> (3S)-3-Hydroxyadipyl-CoA. 5-Carboxy-2-pentenoyl-CoA + H2O <=> (3S)-3-Hydroxyadipyl-CoA (R06942, EC 4.2.1.17). Catalysed by 3-hydroxyacyl-CoA dehydrogenase / enoyl-CoA hydratase / 3-hydroxybutyryl-CoA epimerase: fadJ; 3-hydroxyacyl-CoA dehydrogenase / enoyl-CoA hydratase / 3-hydroxybutyryl-CoA epimerase / enoyl-CoA isomerase: fadB.
(3S)-3-Hydroxyadipyl-CoA <=> 3-Oxoadipyl-CoA. (3S)-3-Hydroxyadipyl-CoA + NAD+ <=> 3-Oxoadipyl-CoA + NADH + H+ (R06941, EC 1.1.1.35). Catalysed by 3-hydroxyacyl-CoA dehydrogenase / enoyl-CoA hydratase / 3-hydroxybutyryl-CoA epimerase: fadJ; 3-hydroxyacyl-CoA dehydrogenase / enoyl-CoA hydratase / 3-hydroxybutyryl-CoA epimerase / enoyl-CoA isomerase: fadB.
3-Oxoadipyl-CoA <=> Succinyl-CoA. Succinyl-CoA + Acetyl-CoA <=> CoA + 3-Oxoadipyl-CoA (R00829, EC 2.3.1.16). Catalysed by acetyl-CoA acyltransferase: fadA, GNIT_3171.
Coenzyme M 7-mercaptoheptanoylthreonine-phosphate heterodisulfide <=> Coenzyme B + Coenzyme M. Coenzyme B + Coenzyme M + 2 Reduced ferredoxin + 2 CO2 + 2 H+ <=> Coenzyme M 7-mercaptoheptanoylthreonine-phosphate heterodisulfide + 2 Oxidized ferredoxin + 2 Formate (R11944, EC 1.8.98.6). Catalysed by formate dehydrogenase (coenzyme F420) alpha subunit: GNIT_2862.
Acetate <=> Acetyl-CoA. ATP + Acetate + CoA <=> AMP + Diphosphate + Acetyl-CoA (R00235, EC 6.2.1.1). Catalysed by acetyl-CoA synthetase: GNIT_2791, GNIT_2869.
10-Formyltetrahydrofolate <=> 5,10-Methenyltetrahydrofolate. 5,10-Methenyltetrahydrofolate + H2O <=> 10-Formyltetrahydrofolate + H+ (R01655, EC 3.5.4.9). Catalysed by methylenetetrahydrofolate dehydrogenase (NADP+) / methenyltetrahydrofolate cyclohydrolase: folD (GNIT_1044).
5,10-Methenyltetrahydrofolate <=> 5,10-Methylenetetrahydrofolate. 5,10-Methylenetetrahydrofolate + NADP+ <=> 5,10-Methenyltetrahydrofolate + NADPH (R01220, EC 1.5.1.5). Catalysed by methylenetetrahydrofolate dehydrogenase (NADP+) / methenyltetrahydrofolate cyclohydrolase: folD.
5,10-Methylenetetrahydrofolate <=> 5-Methyltetrahydrofolate. 5-Methyltetrahydrofolate + NAD+ <=> 5,10-Methylenetetrahydrofolate + NADH + H+ (R07168, EC 1.5.1.54). Catalysed by methylenetetrahydrofolate reductase (NADH): metF (GNIT_0543).
Maleamate <=> Maleic acid. Maleic acid + Ammonia <=> Maleamate + H2O (R03540, EC 3.5.1.107). Catalysed by maleamate amidohydrolase: GNIT_3185.
(2R)-3-Sulfolactate <=> 3-Sulfopyruvate. (2R)-3-Sulfolactate + NAD+ <=> 3-Sulfopyruvate + NADH + H+ (R07136, EC 1.1.1.37). Catalysed by malate dehydrogenase: mdh.
L-Aspartate <=> 4-Phospho-L-aspartate. ATP + L-Aspartate <=> ADP + 4-Phospho-L-aspartate (R00480, EC 2.7.2.4). Catalysed by aspartate kinase: GNIT_0693; bifunctional aspartokinase / homoserine dehydrogenase 1: thrA (GNIT_2757).
4-Phospho-L-aspartate <=> L-Aspartate 4-semialdehyde. L-Aspartate 4-semialdehyde + Orthophosphate + NADP+ <=> 4-Phospho-L-aspartate + NADPH + H+ (R02291, EC 1.2.1.11). Catalysed by aspartate-semialdehyde dehydrogenase: asd (GNIT_2200).
D-Fructose 6-phosphate <=> D-Fructose 1,6-bisphosphate. ATP + D-Fructose 6-phosphate <=> ADP + D-Fructose 1,6-bisphosphate (R00756, EC 2.7.1.11). Catalysed by 6-phosphofructokinase 1: GNIT_1847.
Oxaloacetate <=> Phosphoenolpyruvate. ATP + Oxaloacetate <=> ADP + Phosphoenolpyruvate + CO2 (R00341, EC 4.1.1.49). Catalysed by phosphoenolpyruvate carboxykinase (ATP): pckA (GNIT_3293).
(S)-Malate <=> Pyruvate + CO2. (S)-Malate + NADP+ <=> Pyruvate + CO2 + NADPH + H+ (R00216, EC 1.1.1.40). Catalysed by malate dehydrogenase (oxaloacetate-decarboxylating)(NADP+): maeB (GNIT_2906).
2-Oxo-2,3-dihydrofuran-5-acetate <=> 3-Oxoadipate. 2-Oxo-2,3-dihydrofuran-5-acetate + H2O <=> 3-Oxoadipate (R02991, EC 3.1.1.24). Catalysed by 3-oxoadipate enol-lactonase: GNIT_3002.
3-(Methylthio)propanoyl-CoA <=> 3-(Methylthio)acryloyl-CoA. 3-(Methylthio)propanoyl-CoA + Acceptor <=> 3-(Methylthio)acryloyl-CoA + Reduced acceptor (R11130, EC 1.3.99.41). Catalysed by 3-(methylsulfanyl)propanoyl-CoA dehydrogenase: GNIT_1562, GNIT_2830.
Acetaldehyde <=> Acetate. Acetaldehyde + NAD+ + H2O <=> Acetate + NADH + H+ (R00710, EC 1.2.1.3). Catalysed by aldehyde dehydrogenase (NAD+): GNIT_0627; alcohol / (R,R)-butanediol / aldehyde dehydrogenase: GNIT_0419.
Glycolate <=> Glyoxylate. Glycolate + NAD+ <=> Glyoxylate + NADH + H+ (R00717, EC 1.1.1.29). Catalysed by glycerate dehydrogenase: GNIT_0596.
Fumarate + Acetoacetate <=> 4-Fumarylacetoacetate. Acetoacetate + Fumarate <=> 4-Fumarylacetoacetate + H2O (R01364, EC 3.7.1.2). Catalysed by fumarylacetoacetate (FAA) hydrolase: GNIT_2311.
(S)-Malate <=> Glyoxylate. (S)-Malate + CoA <=> Acetyl-CoA + H2O + Glyoxylate (R00472, EC 2.3.3.9). Catalysed by malate synthase: GNIT_0990, GNIT_3512.
Pyruvate <=> Phosphoenolpyruvate. ATP + Pyruvate <=> ADP + Phosphoenolpyruvate (R00200, EC 2.7.1.40). Catalysed by pyruvate kinase: GNIT_2113.
Pyruvate <=> Acetyl-CoA. Pyruvate + CoA + NAD+ <=> Acetyl-CoA + CO2 + NADH + H+ (R00209, EC 1.2.1.104). Catalysed by pyruvate dehydrogenase E1 component subunit alpha: GNIT_2868; pyruvate dehydrogenase E1 component subunit beta: GNIT_2867; pyruvate dehydrogenase E1 component: aceE (GNIT_2673); dihydrolipoyl dehydrogenase: GNIT_2671; pyruvate dehydrogenase E2 component (dihydrolipoyllysine-residue acetyltransferase): GNIT_2672, GNIT_2866.
Adipyl-CoA <=> 5-Carboxy-2-pentenoyl-CoA. Adipyl-CoA + FAD <=> 5-Carboxy-2-pentenoyl-CoA + FADH2 (R06943, EC 1.3.99.-). Catalysed by acyl-CoA dehydrogenase: GNIT_0109.
L-Glutamate <=> L-Glutamine. 2 L-Glutamate + NADP+ <=> L-Glutamine + 2-Oxoglutarate + NADPH + H+ (R00114, EC 1.4.1.13). Catalysed by glutamate synthase (NADPH) large chain: gltB; glutamate synthase (NADPH) small chain: gltD.
L-Glutamate <=> 2-Oxoglutarate. L-Glutamate + NAD+ + H2O <=> 2-Oxoglutarate + Ammonia + NADH + H+ (R00243, EC 1.4.1.2). Catalysed by glutamate dehydrogenase: GNIT_1881.
2-Oxoglutarate <=> Succinyl-CoA. 2-Oxoglutarate + CoA + NAD+ <=> Succinyl-CoA + CO2 + NADH + H+ (R08549, EC 1.2.1.105). Catalysed by 2-oxoglutarate dehydrogenase E1 component: GNIT_2029; dihydrolipoyl dehydrogenase: GNIT_2671; 2-oxoglutarate dehydrogenase E2 component (dihydrolipoamide succinyltransferase): GNIT_2028.
L-Glutamate <=> 4-Aminobutanoate. L-Glutamate <=> 4-Aminobutanoate + CO2 (R00261, EC 4.1.1.15). Catalysed by glutamate decarboxylase: gadB (GNIT_2987).
